Pathway: Lysine biosynthesis - Microbacterium sp. J1-1
KEGG pathway micj00300
Organism: Microbacterium sp. J1-1 (Prokaryotes > Bacteria > Actinomycetota > Microbacterium)
Projected from a reference pathway through KEGG orthologs, so not all of it need apply to this organism.
Only part of this genome's gene assignments is listed here.
Class: Metabolism > Amino acid metabolism

[Lysine biosynthesis, succinyl-DAP pathway, aspartate => lysine (module M00016, complete in this genome)]
1. L-Aspartate => 4-Phospho-L-aspartate. ATP + L-Aspartate <=> ADP + 4-Phospho-L-aspartate (R00480, EC 2.7.2.4). Catalysed by aspartate kinase: LRQ07_13185.
2. 4-Phospho-L-aspartate => L-Aspartate 4-semialdehyde. Reaction R02291.
3. L-Aspartate 4-semialdehyde => (2S,4S)-4-Hydroxy-2,3,4,5-tetrahydrodipicolinate. Reaction R10147.
4. (2S,4S)-4-Hydroxy-2,3,4,5-tetrahydrodipicolinate => 2,3,4,5-Tetrahydrodipicolinate. 2,3,4,5-Tetrahydrodipicolinate + NAD+ + H2O <=> (2S,4S)-4-Hydroxy-2,3,4,5-tetrahydrodipicolinate + NADH + H+ (R04198, EC 1.17.1.8). Catalysed by 4-hydroxy-tetrahydrodipicolinate reductase: dapB (LRQ07_07500). Alternatively: 2,3,4,5-Tetrahydrodipicolinate + NADP+ + H2O <=> (2S,4S)-4-Hydroxy-2,3,4,5-tetrahydrodipicolinate + NADPH + H+ (R04199, EC 1.17.1.8). Catalysed by 4-hydroxy-tetrahydrodipicolinate reductase: dapB.
5. 2,3,4,5-Tetrahydrodipicolinate => N-Succinyl-2-L-amino-6-oxoheptanedioate. Succinyl-CoA + 2,3,4,5-Tetrahydrodipicolinate + H2O <=> CoA + N-Succinyl-2-L-amino-6-oxoheptanedioate (R04365, EC 2.3.1.117). Catalysed by 2,3,4,5-tetrahydropyridine-2,6-dicarboxylate N-succinyltransferase: dapD (LRQ07_06135).
6. N-Succinyl-2-L-amino-6-oxoheptanedioate <=> N-Succinyl-LL-2,6-diaminoheptanedioate. Reaction R04475.
7. N-Succinyl-LL-2,6-diaminoheptanedioate => LL-2,6-Diaminoheptanedioate. N-Succinyl-LL-2,6-diaminoheptanedioate + H2O <=> Succinate + LL-2,6-Diaminoheptanedioate (R02734, EC 3.5.1.18). Catalysed by succinyl-diaminopimelate desuccinylase: dapE (LRQ07_06140).
8. LL-2,6-Diaminoheptanedioate <=> meso-2,6-Diaminoheptanedioate (R02735, EC 5.1.1.7). Catalysed by diaminopimelate epimerase: dapF (LRQ07_07610).
9. meso-2,6-Diaminoheptanedioate => L-Lysine. Reaction R00451.

[Further reactions]
  UDP-N-acetylmuramoyl-L-alanyl-gamma-D-glutamyl-meso-2,6-diaminopimelate => UDP-N-acetylmuramoyl-L-alanyl-D-glutamyl-6-carboxy-L-lysyl-D-alanyl-D-alanine. ATP + UDP-N-acetylmuramoyl-L-alanyl-gamma-D-glutamyl-meso-2,6-diaminopimelate + D-Alanyl-D-alanine <=> ADP + Orthophosphate + UDP-N-acetylmuramoyl-L-alanyl-D-glutamyl-6-carboxy-L-lysyl-D-alanyl-D-alanine (R04617, EC 6.3.2.10). Catalysed by UDP-N-acetylmuramoyl-tripeptide--D-alanyl-D-alanine ligase: LRQ07_10600.

[Modules complete in this genome]
  Lysine biosynthesis, succinyl-DAP pathway, aspartate => lysine (M00016)
